One subsystem of AGORA2 Salmonella enterica subsp enterica serovar Mississippi str 2010K 1406, a genome-scale metabolic model of Salmonella enterica subsp enterica serovar Mississippi str 2010K 1406, version 2.01: 4 reactions and 2 genes.

1. Coniferyl aldehyde:NADP oxidoreductase
   Coniferaldehyde + H2O + NADP+ ⇌ Ferulate + 2 H+ + NADPH  (cytosol)
   Genes: B389_RS0121590 or WP_000173212.1

2. Coniferyl aldehyde:NAD oxidoreductase
   Coniferaldehyde + H2O + NAD+ ⇌ Ferulate + 2 H+ + NADH  (cytosol)
   Genes: B389_RS0121590 or WP_000173212.1

3. sinapoyl aldehyde:NADP oxidoreductase
   H2O + NADP+ + Sinapaldehyde ⇌ 2 H+ + NADPH + Sinapate  (cytosol)
   Genes: WP_000173212.1 or B389_RS0121590

4. sinapoyl aldehyde:NAD oxidoreductase
   H2O + NAD+ + Sinapaldehyde ⇌ 2 H+ + NADH + Sinapate  (cytosol)
   Genes: WP_000173212.1 or B389_RS0121590

Genes: B389_RS0121590, WP_000173212.1

Subsystem: Phenylpropanoid biosynthesis